# Phospholipid Biosynthesis CL(16:1(9Z)/16:1(9Z)/14:0/16:0) (SMP0121837, PW123145)

Organism: Pseudomonas aeruginosa
Category: Metabolite Pathway / Metabolic
Propagated by homology from SMP0001527

## Reactions and transport
1. Dihydroxyacetone phosphate + Hydrogen Ion + NADPH => NADP + Glycerol 3-phosphate; catalyst: glycerol-3-phosphate dehydrogenase (aerobic); EC 1.1.1.94
2. Palmitoleyl-CoA + Glycerol 3-phosphate => Coenzyme A + LPA(16:1(9Z)/0:0); catalyst: Glycerol-3-phosphate acyltransferase (plsB)
3. LPA(16:1(9Z)/0:0) + acyl-[acp] => a holo-[acyl-carrier protein] + PA(16:1(9Z)/16:1(9Z)); EC 2.3.1.51
4. Cytidine triphosphate + Hydrogen Ion + PA(16:1(9Z)/16:1(9Z)) => CDP-DG(16:1(9Z)/16:1(9Z)) + Pyrophosphate
5. L-Serine + CDP-DG(16:1(9Z)/16:1(9Z)) => Cytidine monophosphate + PS(16:1(9Z)/16:1(9Z)) + Hydrogen Ion
6. PS(16:1(9Z)/16:1(9Z)) + Hydrogen Ion => PE(16:1(9Z)/16:1(9Z)) + Carbon dioxide; catalyst: Phosphatidylserine decarboxylase proenzyme (psd)
7. LPA(16:1(9Z)/0:0) + Palmitoleyl-CoA => Coenzyme A + PA(16:1(9Z)/16:1(9Z))
8. acyl-[acp] + Glycerol 3-phosphate => a holo-[acyl-carrier protein] + LPA(16:1(9Z)/0:0); catalyst: Glycerol-3-phosphate acyltransferase (plsB); EC 2.3.1.15
9. CDP-DG(14:0/16:0) + Glycerol 3-phosphate => Cytidine monophosphate + PGP(14:0/16:0) + Hydrogen Ion; EC 2.7.8.5
10. PGP(14:0/16:0) + Water => PG(14:0/16:0) + Phosphate; catalyst: phosphatidylglycerophosphatase
11. PG(16:1(9Z)/16:1(9Z)) + PG(14:0/16:0) => Glycerol + CL(16:1(9Z)/16:1(9Z)/14:0/16:0); catalyst: cardiolipin synthase (clsA); EC 2.7.8.-
12. PE(16:1(9Z)/16:1(9Z)) + PG(14:0/16:0) => Ethanolamine + CL(16:1(9Z)/16:1(9Z)/14:0/16:0)

## Linked pathways
Glycolysis and Pyruvate Dehydrogenase (SMP0000807) via Dihydroxyacetone phosphate

## Proteins
Cardiolipin synthase A (clsA, B7V5T6); acyl-[acp]; Phosphatidylserine decarboxylase proenzyme (psd, A6VD70); Glycerol-3-phosphate acyltransferase (plsB, B7V2U0)

## Metabolites
CDP-DG(14:0/16:0); CDP-DG(16:1(9Z)/16:1(9Z)); CL(16:1(9Z)/16:1(9Z)/14:0/16:0); Carbon dioxide; Coenzyme A; Cytidine monophosphate; Cytidine triphosphate; Dihydroxyacetone phosphate; Ethanolamine; Glycerol; Glycerol 3-phosphate; Hydrogen Ion; L-Serine; LPA(16:1(9Z)/0:0); NADP; NADPH; PA(16:1(9Z)/16:1(9Z)); PE(16:1(9Z)/16:1(9Z)); PG(14:0/16:0); PG(16:1(9Z)/16:1(9Z)); PGP(14:0/16:0); PS(16:1(9Z)/16:1(9Z)); Palmitoleyl-CoA; Phosphate; Pyrophosphate; Water; a holo-[acyl-carrier protein]

## Description
Phospholipids are membrane components in P. aeruginosa. All phospholipids contain sn-glycerol-3-phosphate esterified with fatty acids at the sn-1 and sn-2 positions. The reaction starts from a glycerone phosphate (dihydroxyacetone phosphate) produced in glycolysis. The glycerone phosphate is transformed into an sn-glycerol 3-phosphate (glycerol 3 phosphate) by NADPH-driven glycerol-3-phosphate dehydrogenase. sn-Glycerol 3-phosphate is transformed to a 1-acyl-sn-glycerol 3-phosphate (lysophosphatidic acid). This can be achieved by an sn-glycerol-3-phosphate acyltransferase that interacts either with a long-chain acyl-CoA or with an acyl-[acp]. The 1-acyl-sn-glycerol 3-phosphate is transformed into a 1,2-diacyl-sn-glycerol 3-phosphate (phosphatidic acid) through a 1-acylglycerol-3-phosphate O-acyltransferase. This compound is then converted into a CPD-diacylglycerol through a CTP phosphatidate cytididyltransferase. CPD-diacylglycerol can be transformed either into an L-1-phosphatidylserine or an L-1-phosphatidylglycerol-phosphate through a phosphatidylserine synthase or a phosphatidylglycerophosphate synthase, respectively. The L-1-phosphatidylserine transforms into L-1-phosphatidylethanolamine through a phosphatidylserine decarboxylase. On the other hand, L-1-phosphatidylglycerol-phosphate gets transformed into an L-1-phosphatidyl-glycerol through a phosphatidylglycerophosphatase. These 2 products combine to produce a cardiolipin and an ethanolamine. The L-1 phosphatidyl-glycerol can also interact with cardiolipin synthase resulting in a glycerol and a cardiolipin.

## References
PMID 17038190, PMID 28767643, PMID 8654980, PMID 10984043, PMID 19047519